Butanoate metabolism in Methylocystis bryophila
Subsystem of mbry_add_from_modelseed_3 (xinlia/BuildGEM), a genome-scale metabolic model of Methylocystis bryophila. It holds 4 reactions.
The model file names no subsystems; reactions are grouped by the subsystem or pathway that their identifiers have in BiGG, VMH, KEGG or MetaCyc, so a group may be only a fragment of its pathway.

- ATP + CoA + Acetoacetate → PPi + AMP + H+ + Acetoacetyl-CoA in the cytosol. Acetoacetate:CoA ligase (AMP-forming) (EC 6.2.1.16), no gene assigned.
- (R)-3-Hydroxybutanoyl-CoA ⇌ Poly-beta-hydroxybutyrate + CoA in the cytosol. R04254 (EC 2.3.1.-), no gene assigned.
- H2O + Poly-beta-hydroxybutyrate ⇌ (R)-3-((R)-3-Hydroxybutanoyloxy)butanoate + ((R)-3-Hydroxybutanoyl)(n-2) + H+ in the cytosol. rxn06858 (EC 3.1.1.75), no gene assigned.
- Acetate + Butyryl-CoA ⇌ Acetyl-CoA + Butyrate in the cytosol. Butanoyl-CoA:acetate CoA-transferase (EC 2.8.3.8), no gene assigned.